Paracoccus_denitrificans (SergioBordel/ModelParacoccus): Glycerolipid metabolism
Organism: Paracoccus denitrificans
3 reactions and 16 genes.
The model file names no subsystems; reactions are grouped by the subsystem or pathway that their identifiers have in BiGG, VMH, KEGG or MetaCyc, so a group may be only a fragment of its pathway.

1. ATP:glycerol 3-phosphotransferase, EC 2.7.1.30
   ATP + Glycerol => ADP + H+ + Glycerol-3-phosphate  (cytosol_0)
   Genes: 6666666.653812.peg.4558 or 6666666.653812.peg.2689

2. Glycerol:NAD+ oxidoreductase, EC 1.1.1.-, 1.1.1.1, 1.1.1.21
   NAD + Glycerol <=> NADH + H+ + D-Glyceraldehyde  (cytosol_0)
   Genes: 6666666.653812.peg.245 or 6666666.653812.peg.4723 or 6666666.653812.peg.295 or 6666666.653812.peg.2426

3. D-Glyceraldehyde:NAD+ oxidoreductase, EC 1.2.1.3
   H2O + NAD + D-Glyceraldehyde => NADH + 2 H+ + Glycerate  (cytosol_0)
   Genes: 6666666.653812.peg.1085 or 6666666.653812.peg.4936 or 6666666.653812.peg.1292 or 6666666.653812.peg.5123 or 6666666.653812.peg.4722 or 6666666.653812.peg.4033 or 6666666.653812.peg.5153 or 6666666.653812.peg.3324 or 6666666.653812.peg.2425 or 6666666.653812.peg.1085 or 6666666.653812.peg.4936 or 6666666.653812.peg.1292 or 6666666.653812.peg.5123 or 6666666.653812.peg.4722 or 6666666.653812.peg.4033 or 6666666.653812.peg.5153 or 6666666.653812.peg.3324 or 6666666.653812.peg.2425 or 6666666.653812.peg.2039

Genes: 6666666.653812.peg.1085, 6666666.653812.peg.4936, 6666666.653812.peg.1292, 6666666.653812.peg.5123, 6666666.653812.peg.4722, 6666666.653812.peg.4033, 6666666.653812.peg.5153, 6666666.653812.peg.3324, 6666666.653812.peg.2425, 6666666.653812.peg.2039, 6666666.653812.peg.4558, 6666666.653812.peg.2689, 6666666.653812.peg.245, 6666666.653812.peg.4723, 6666666.653812.peg.295, 6666666.653812.peg.2426